One subsystem of AGORA2 Stenotrophomonas maltophilia AU12 09, a genome-scale metabolic model of Stenotrophomonas maltophilia AU12 09, version 2.01: 16 reactions and 10 genes.

1. adenosylcobinamide amidohydrolase, EC 3.5.1.90
   adenosyl-cobyric acid + 1-Aminopropan-2-ol <-> Adenosyl cobinamide + H2O  (cytosol)
   Genes: WP_005415922.1

2. Adenosyl cobinamide kinase, EC 2.7.1.156
   Adenosyl cobinamide + ATP -> Adenosyl cobinamide phosphate + ADP + H+  (cytosol)

3. Adenosyl cobinamide phosphate guanyltransferase, EC 2.7.1.156
   Adenosyl cobinamide phosphate + GTP + H+ -> Adenosine-GDP-cobinamide + Diphosphate  (cytosol)

4. Adenosylcobalamin 5-phosphate synthase, EC 3.1.3.73
   Adenosine-GDP-cobinamide + N1-(alpha-D-ribosyl)-5,6-dimethylbenzimidazole -> Adenosylcobalamin + GMP + H+  (cytosol)

5. Cobinamide adenyltransferase, EC 2.5.1.17
   ATP + Cobinamide + H+ <-> Adenosyl cobinamide + triphosphate(5-)  (cytosol)
   Genes: C405_RS06885

6. Precorrin-5 C1-methyltransferase, step 1
   cobalt-precorrin 5 + H2O -> Acetaldehyde + Cobalt-precorrin-5b + H+  (cytosol)
   Genes: WP_005417408.1 or C405_RS09505

7. precorrin-8X methylmutase, EC 5.4.1.2
   cobalt-precorrin 8 <-> Cobyrinate  (cytosol)
   Genes: WP_005415192.1 or C405_RS02230

8. Cob(II)yrinate a,c-diamide synthase (glutamine-hydrolysing), EC 6.3.1.-
   2 ATP + Cobyrinate + 2 L-glutamine + H2O -> 2 ADP + Cob(II)yrinate a,c diamide + 2 L-glutamate + H+ + Diphosphate  (cytosol)
   Genes: WP_005416424.1 or WP_005416418.1

9. Oxygen Independent coproporphyrinogen-III oxidase, EC 1.3.99.22
   2 S-Adenosyl-L-methionine + Coproporphyrinogen III -> 2 CO2 + 2 5-Deoxyadenosine + 2 L-methionine + Protoporphyrinogen IX  (cytosol)
   Genes: C405_RS14995

10. cob(I)yrinic acid a,c-diamide adenosyltransferase, EC 2.5.1.17
   ATP + Cob(I)yrinate a,c diamide + H+ -> Adenosyl cobyrinate diamide + triphosphate(5-)  (cytosol)
   Genes: C405_RS06885

11. precorrin-8X methylmutase, EC 5.4.1.2
   H+ + Precorrin 8 -> Hydrogenobyrinate  (cytosol)
   Genes: WP_005415192.1 or C405_RS02230

12. Hydrogenobyrinate  <=> Hydrogenobyrinate a,c diamide, EC 6.3.5.9, 6.3.5.11
   2 ATP + 2 L-glutamine + H2O + Hydrogenobyrinate -> 2 ADP + 2 L-glutamate + H+ + Hydrogenobyrinate a,c diamide + Diphosphate  (cytosol)
   Genes: WP_005416424.1 or WP_005416418.1

13. alpha-ribazole 5-phosphate phosphatase, EC 3.1.3.-
   N1-(5-Phospho-alpha-D-ribosyl)-5,6-dimethylbenzimidazole + H2O -> phosphate + N1-(alpha-D-ribosyl)-5,6-dimethylbenzimidazole  (cytosol)
   Genes: C405_RS19730

14. uroporphyrinogen methyltransferase, EC 2.1.1.107
   2 S-Adenosyl-L-methionine + Uroporphyrinogen III -> 2 S-Adenosyl-L-homocysteine + dihydrosirohydrochlorin + H+  (cytosol)

15. sirohydrochlorin dehydrogenase (NAD), EC 1.3.1.76, 2.1.1.107
   dihydrosirohydrochlorin + NAD+ -> H+ + NADH + sirohydrochlorin  (cytosol)

16. sirohydrochlorin ferrochelatase, EC 2.1.1.107, 1.3.1.76, 4.99.1.4
   Fe2+ + sirohydrochlorin -> 3 H+ + Siroheme  (cytosol)

Subsystem: Vitamin B12 metabolism